Generated by homology with MetaCyc database (JunGeng/Microbiota-D3): cob(II)yrinate a,c-diamide biosynthesis I (early cobalt insertion)
Organism: an organism or community that the file does not name
11 reactions and 10 genes.

- cobalt-precorrin-8 => cobyrinate + H+ in the system. cobalt-precorrin-8 methylmutase (EC 5.4.99.60), encoded by WP_002574393.1.
- cobalt-precorrin-4 + S-Adenosyl-L-methionine => S-adenosyl-L-homocysteine + cobalt-precorrin-5A + H+ in the system. cobalt precorrin-4 (C11)-methyltransferase (EC 2.1.1.271), encoded by WP_002574382.1. PMID 9665173.
- cobalt-precorrin-5A + H2O => acetaldehyde + cobalt-precorrin-5B + H+ in the system. cobalt-precorrin 5A hydrolase (EC 3.7.1.12), encoded by WP_002574380.1.
- cobalt-precorrin-5B + S-Adenosyl-L-methionine => S-adenosyl-L-homocysteine + cobalt-precorrin-6A in the system. cobalt-precorrin-5B (C1)-methyltransferase (EC 2.1.1.195), encoded by WP_002574381.1.
- cobalt-precorrin-6A + NADH => cobalt-precorrin-6B + NAD+ in the system. cobalt-precorrin-6A reductase (EC 1.3.1.106), encoded by WP_002574383.1.
- cobalt-precorrin-6B + H+ + S-Adenosyl-L-methionine => S-adenosyl-L-homocysteine + CO2 + cobalt-precorrin-7 in the system. cobalt-precorrin-6B (C15)-methyltransferase [decarboxylating] (EC 2.1.1.196), encoded by WP_002574384.1.
- S-Adenosyl-L-methionine + uroporphyrinogen-III => S-adenosyl-L-homocysteine + precorrin-1 + H+ in the system. uroporphyrinogen-III C-methyltransferase;uroporphyrin-III (C2)-methyltransferase;S-adenosyl-L-methionine:uroporphyrinogen-III C-methyltransferase;uroporphyrinogen-III (C2)-methyltransferase, encoded by WP_002574691.1 or WP_002574693.1.
- precorrin-1 + S-Adenosyl-L-methionine => S-adenosyl-L-homocysteine + precorrin-2 in the system. uroporphyrinogen-III (C7)-methyltransferase;uroporphyrin-III (C7)-methyltransferase;precorrin-1 C-methyltransferase;S-adenosyl-L-methionine:precorrin-1 C-methyltransferase, encoded by WP_002574691.1 or WP_002574693.1.
- precorrin-2 + NAD+ => NADH + 2 H+ + sirohydrochlorin in the system. precorrin-2 dehydrogenase (EC 1.3.1.76), encoded by WP_002574693.1.
- Co2+ + sirohydrochlorin => cobalt-sirohydrochlorin + 2 H+ in the system. sirohydrochlorin cobaltochelatase (EC 4.99.1.3), encoded by WP_002573930.1.
- cobalt-sirohydrochlorin + S-Adenosyl-L-methionine => S-adenosyl-L-homocysteine + cobalt-factor III + H+ in the system. cobalt-sirohydrochlorin (C20)-methyltransferase (EC 2.1.1.151), encoded by WP_002573937.1.

Genes: WP_002574693.1, WP_002573930.1, WP_002574393.1, WP_002574384.1, WP_002574383.1, WP_002574381.1, WP_002574380.1, WP_002574382.1, WP_002574691.1, WP_002573937.1